A KEGG organism pathway
Organism: Candidatus Desulfofervidus auxilii (Prokaryotes > Bacteria > Thermodesulfobacteriota > Desulfofervidus)
Projected from a reference pathway through KEGG orthologs, so not all of it need apply to this organism.
Only part of this genome's gene assignments is listed here.

Reactions:
- 5-Aminolevulinate => Porphobilinogen. 2 5-Aminolevulinate <=> Porphobilinogen + 2 H2O (R00036, EC 4.2.1.24). Catalysed by porphobilinogen synthase: HS1_000305.
- GTP => 2,5-Diamino-6-(5-phospho-D-ribosylamino)pyrimidin-4(3H)-one. GTP + 4 H2O <=> Formate + 2,5-Diamino-6-(5-phospho-D-ribosylamino)pyrimidin-4(3H)-one + 2 Orthophosphate (R00425, EC 3.5.4.25). Catalysed by 3,4-dihydroxy 2-butanone 4-phosphate synthase / GTP cyclohydrolase II: ribBA (HS1_002262).
- D-Ribulose 5-phosphate => L-3,4-Dihydroxybutan-2-one 4-phosphate. D-Ribulose 5-phosphate <=> L-3,4-Dihydroxybutan-2-one 4-phosphate + Formate (R07281, EC 4.1.99.12). Catalysed by 3,4-dihydroxy 2-butanone 4-phosphate synthase / GTP cyclohydrolase II: ribBA.
- Demethylmenaquinol => Menaquinol. Demethylmenaquinol + S-Adenosyl-L-methionine <=> Menaquinol + S-Adenosyl-L-homocysteine (R09736, EC 2.1.1.163). Catalysed by demethylmenaquinone methyltransferase / 2-methoxy-6-polyprenyl-1,4-benzoquinol methylase: HS1_001651.
- 2-Methoxy-6-all-trans-polyprenyl-1,4-benzoquinol => 5-Methoxy-2-methyl-3-(all-trans-polyprenyl)benzene-1,4-diol. S-Adenosyl-L-methionine + 2-Methoxy-6-all-trans-polyprenyl-1,4-benzoquinol <=> S-Adenosyl-L-homocysteine + 5-Methoxy-2-methyl-3-(all-trans-polyprenyl)benzene-1,4-diol (R09737, EC 2.1.1.201). Catalysed by demethylmenaquinone methyltransferase / 2-methoxy-6-polyprenyl-1,4-benzoquinol methylase: HS1_001651.
- Adenosyl cobinamide => Adenosyl cobinamide phosphate. Adenosyl cobinamide + ATP <=> Adenosyl cobinamide phosphate + ADP (R05221, EC 2.7.1.156). Catalysed by adenosylcobinamide kinase / adenosylcobinamide-phosphate guanylyltransferase: HS1_001325.
- Adenosyl cobinamide => Adenosyl cobinamide phosphate. Adenosyl cobinamide + GTP <=> Adenosyl cobinamide phosphate + GDP (R06558, EC 2.7.1.156). Catalysed by adenosylcobinamide kinase / adenosylcobinamide-phosphate guanylyltransferase: HS1_001325.
- Adenosyl cobinamide phosphate => Adenosine-GDP-cobinamide. Adenosyl cobinamide phosphate + GTP <=> Adenosine-GDP-cobinamide + Diphosphate (R05222, EC 2.7.7.62). Catalysed by adenosylcobinamide kinase / adenosylcobinamide-phosphate guanylyltransferase: HS1_001325.
- Quinolinate => Nicotinate D-ribonucleotide. Nicotinate D-ribonucleotide + Diphosphate + CO2 <=> Quinolinate + 5-Phospho-alpha-D-ribose 1-diphosphate (R03348, EC 2.4.2.19). Catalysed by nicotinate-nucleotide pyrophosphorylase (carboxylating): HS1_001391.
- Dihydropteroate => Dihydrofolate. ATP + Dihydropteroate + L-Glutamate <=> ADP + Orthophosphate + Dihydrofolate (R02237, EC 6.3.2.12, 6.3.2.17). Catalysed by dihydrofolate synthase / folylpolyglutamate synthase: HS1_000847.
- 3-Methyl-2-oxobutanoic acid => 2-Dehydropantoate. 5,10-Methylenetetrahydrofolate + 3-Methyl-2-oxobutanoic acid + H2O <=> Tetrahydrofolate + 2-Dehydropantoate (R01226, EC 2.1.2.11). Catalysed by 3-methyl-2-oxobutanoate hydroxymethyltransferase: HS1_000576.
- N-Carbamoyl-L-aspartate => (S)-Dihydroorotate. (S)-Dihydroorotate + H2O <=> N-Carbamoyl-L-aspartate (R01993, EC 3.5.2.3). Catalysed by dihydroorotase: HS1_001719.
- Chorismate => 3-[(1-Carboxyvinyl)oxy]benzoate. Chorismate <=> 3-[(1-Carboxyvinyl)oxy]benzoate + H2O (R10666, EC 4.2.1.151). Catalysed by chorismate dehydratase: HS1_000024.
- IMP => N6-(1,2-Dicarboxyethyl)-AMP. GTP + IMP + L-Aspartate <=> GDP + Orthophosphate + N6-(1,2-Dicarboxyethyl)-AMP (R01135, EC 6.3.4.4). Catalysed by adenylosuccinate synthase: HS1_002260.
- 5,10-Methylenetetrahydrofolate <=> 5,10-Methenyltetrahydrofolate. 5,10-Methylenetetrahydrofolate + NADP+ <=> 5,10-Methenyltetrahydrofolate + NADPH (R01220, EC 1.5.1.5). Catalysed by methylenetetrahydrofolate dehydrogenase (NADP+) / methenyltetrahydrofolate cyclohydrolase: folD (HS1_001883).
- 5,10-Methenyltetrahydrofolate <=> 10-Formyltetrahydrofolate. 5,10-Methenyltetrahydrofolate + H2O <=> 10-Formyltetrahydrofolate + H+ (R01655, EC 3.5.4.9). Catalysed by methylenetetrahydrofolate dehydrogenase (NADP+) / methenyltetrahydrofolate cyclohydrolase: folD.
- Siroheme => 12,18-Didecarboxysiroheme. Siroheme <=> 12,18-Didecarboxysiroheme + 2 CO2 (R12000, EC 4.1.1.111). Catalysed by siroheme decarboxylase: HS1_001751.
- GTP => 7,8-Dihydroneopterin 3'-triphosphate. GTP + H2O <=> 7,8-Dihydroneopterin 3'-triphosphate + Formate (R00424, EC 3.5.4.16). Catalysed by GTP cyclohydrolase IB: HS1_002100.
- Tetrahydrofolate <=> THF-L-glutamate. ATP + Tetrahydrofolate + L-Glutamate <=> ADP + Orthophosphate + THF-L-glutamate (R00942, EC 6.3.2.17). Catalysed by dihydrofolate synthase / folylpolyglutamate synthase: HS1_000847.
- Enzyme N6-(dihydrolipoyl)lysine <=> Enzyme N6-(lipoyl)lysine. Enzyme N6-(dihydrolipoyl)lysine + NAD+ <=> Enzyme N6-(lipoyl)lysine + NADH + H+ (R07618, EC 1.8.1.4). Catalysed by dihydrolipoyl dehydrogenase: HS1_000325.
- THF-polyglutamate <=> THF-polyglutamate. ATP + THF-polyglutamate(n) + L-Glutamate <=> ADP + Orthophosphate + THF-polyglutamate(n+1) (R04241, EC 6.3.2.17). Catalysed by dihydrofolate synthase / folylpolyglutamate synthase: HS1_000847.

Name of this pathway: Biosynthesis of cofactors - Candidatus Desulfofervidus auxilii
KEGG pathway daw01240
Class: Pathway map

Modules complete in this genome:
- Adenine ribonucleotide biosynthesis, IMP => ADP,ATP (M00049)
- Pantothenate biosynthesis, valine/L-aspartate => pantothenate (M00119)
- Heme biosynthesis, archaea, siroheme => heme (M00847)
